One subsystem of KBase model GCF_000242255.2, a genome-scale metabolic model of Frateuria aurantia DSM 6220: 4 reactions and 4 genes.
The model file names no subsystems; reactions are grouped by the subsystem or pathway that their identifiers have in BiGG, VMH, KEGG or MetaCyc, so a group may be only a fragment of its pathway.

1. AMP,sulfite:thioredoxin-disulfide oxidoreductase(adenosine-5'-phosphosulfate-forming), EC 1.8.4.10
   APS + trdrd => AMP + H+ + Sulfite + trdox  (cytosol)
   Genes: FRAAU_RS14445

2. hydrogen-sulfide:NADP+ oxidoreductase, EC 1.8.1.2, 1.8.2.2
   3 H2O + 3 NADP + H2S <=> 3 NADPH + 3 H+ + Sulfite  (cytosol)
   Genes: FRAAU_RS14435 and FRAAU_RS14440

3. adenosine 3',5'-bisphosphate,sulfite:oxidized-thioredoxin oxidoreductase (3'-phosphoadenosine-5'-phosphosulfate -forming), EC 1.8.4.8
   3-phosphoadenylylsulfate + trdrd => Adenosine 3-5-bisphosphate + H+ + Sulfite + trdox  (cytosol)
   Genes: FRAAU_RS14445

4. FMNH2-dependent monooxygenase (methanesulfonate), EC 1.14.14.34
   O2 + FMNH2 + methanesulfonate => H2O + FMN + Formaldehyde + H+ + Sulfite  (cytosol)
   Genes: FRAAU_RS01135

Genes: FRAAU_RS14445, FRAAU_RS01135, FRAAU_RS14435, FRAAU_RS14440

Subsystem: Sulfur metabolism